AGORA 1.03 Morganella morganii subsp. morganii KT: Glutamate metabolism
Organism: Morganella morganii subsp. morganii KT
12 reactions and 15 genes.

1. glutamate racemase, EC 5.1.1.3
   D-Glutamate ⇌ L-glutamate(1-)  (cytosol)
   Genes: 1124991.3.peg.2884

2. Glutamine Synthetase, EC 6.3.1.2
   ATP + L-glutamate(1-) + Ammonium → ADP + L-glutamine + H+ + phosphate  (cytosol)
   Genes: 1124991.3.peg.1609

3. glutaminase, EC 1.4.1.13, 1.4.7.1, 3.5.1.2
   L-glutamine + H2O → L-glutamate(1-) + Ammonium  (cytosol)
   Genes: 1124991.3.peg.1733 or 1124991.3.peg.2714 or 1124991.3.peg.421

4. Glutamate Decarboxylase, EC 4.1.1.15
   L-glutamate(1-) + H+ → 4-Aminobutanoate + CO2  (cytosol)
   Genes: g.24411.CDS.1692 or g.24411.CDS.1768

5. glutamate dehydrogenase (NADP), EC 1.4.1.13, 1.4.1.3, 1.4.1.4
   L-glutamate(1-) + H2O + NADP+ ⇌ 2-Oxoglutarate + H+ + NADPH + Ammonium  (cytosol)
   Genes: 1124991.3.peg.3524

6. L-Glutamate:NADP+ oxidoreductase (transaminating)
   2 L-glutamate(1-) + NADP+ ⇌ 2-Oxoglutarate + L-glutamine + H+ + NADPH  (cytosol)
   Genes: g.24411.CDS.1504 and (g.24411.CDS.1718 or g.24411.CDS.2316)

7. glutamate synthase (NADPH), EC 1.4.1.13
   2-Oxoglutarate + L-glutamine + H+ + NADPH → 2 L-glutamate(1-) + NADP+  (cytosol)
   Genes: 1124991.3.peg.1397 or 1124991.3.peg.1398 or 1124991.3.peg.2614

8. Glutamate mutase
   L-glutamate(1-) ⇌ L-threo-3-Methylaspartate + H+  (cytosol)

9. Methylaspartase
   L-threo-3-Methylaspartate + H+ → Mesaconate + Ammonium  (cytosol)

10. Mesaconate hydratase
   H2O + Mesaconate ⇌ (S)-Citramalate  (cytosol)

11. 1-pyrroline-5-carboxylate dehydrogenase, EC 1.2.1.88, 1.5.1.12
   1-Pyrroline-5-carboxylate + 2 H2O + NAD+ → L-glutamate(1-) + H+ + NADH  (cytosol)
   Genes: g.24411.CDS.1502

12. 1-pyrroline-5-carboxylate dehydrogenase, EC 1.2.1.88, 1.5.1.12
   L-Glutamate 5-semialdehyde + H2O + NAD+ → L-glutamate(1-) + 2 H+ + NADH  (cytosol)
   Genes: g.24411.CDS.1502

Genes: 1124991.3.peg.1609, g.24411.CDS.1692, g.24411.CDS.1768, 1124991.3.peg.3524, 1124991.3.peg.1733, 1124991.3.peg.2714, 1124991.3.peg.421, g.24411.CDS.1504, g.24411.CDS.1718, g.24411.CDS.2316, 1124991.3.peg.2884, 1124991.3.peg.1397, 1124991.3.peg.1398, 1124991.3.peg.2614, g.24411.CDS.1502